A KEGG organism pathway
Organism: Borrelia turdi (Prokaryotes > Bacteria > Spirochaetota > Borreliella)
Genes are placed on KEGG's reference pathway by orthology. The organism may not use every step.
Only part of this genome's gene assignments is listed here.

Reaction sequence 1 (genes listed for only part of it):
(1) UMP <=> UDP. ATP + UMP <=> ADP + UDP (R00158, EC 2.7.4.22). Catalysed by uridylate kinase: pyrH (QIA31_03360).
(2) UDP <=> UTP. Reaction R00156.
(3) UTP => CTP. ATP + UTP + Ammonia <=> ADP + Orthophosphate + CTP (R00571, EC 6.3.4.2). Catalysed by CTP synthase: pyrG (QIA31_03380). Alternatively: ATP + UTP + L-Glutamine + H2O <=> ADP + Orthophosphate + CTP + L-Glutamate (R00573, EC 6.3.4.2). Catalysed by CTP synthase: pyrG.
(4) CTP <=> CDP. Reaction R00570.

Further reactions:
  L-Glutamate => L-Glutamyl-tRNA(Glu). tRNA(Glu) + L-Glutamate + ATP <=> L-Glutamyl-tRNA(Glu) + Diphosphate + AMP (R05578, EC 6.1.1.17). Catalysed by glutamyl-tRNA synthetase: gltX (QIA31_02345).
  Nicotinate D-ribonucleotide => Deamino-NAD+. ATP + Nicotinate D-ribonucleotide <=> Diphosphate + Deamino-NAD+ (R03005, EC 2.7.7.18). Catalysed by nicotinate-nucleotide adenylyltransferase: nadD (QIA31_04460).
  Deamino-NAD+ => NAD+. ATP + Deamino-NAD+ + L-Glutamine + H2O <=> AMP + Diphosphate + NAD+ + L-Glutamate (R00257, EC 6.3.5.1). Catalysed by NAD+ synthase (glutamine-hydrolysing): nadE (QIA31_03115).
  D-Fructose 6-phosphate => D-Mannose 6-phosphate. D-Mannose 6-phosphate <=> D-Fructose 6-phosphate (R00772, EC 5.3.1.8). Catalysed by mannose-6-phosphate isomerase: manA (QIA31_02525).
  D-4'-Phosphopantothenate => (R)-4'-Phosphopantothenoyl-L-cysteine. CTP + D-4'-Phosphopantothenate + L-Cysteine <=> CMP + Diphosphate + (R)-4'-Phosphopantothenoyl-L-cysteine (R04231, EC 6.3.2.5). Catalysed by phosphopantothenoylcysteine decarboxylase / phosphopantothenate---cysteine ligase: coaBC (QIA31_04615).
  (R)-4'-Phosphopantothenoyl-L-cysteine => Pantetheine 4'-phosphate. (R)-4'-Phosphopantothenoyl-L-cysteine <=> Pantetheine 4'-phosphate + CO2 (R03269, EC 4.1.1.36). Catalysed by phosphopantothenoylcysteine decarboxylase / phosphopantothenate---cysteine ligase: coaBC.
  Pantetheine 4'-phosphate => Dephospho-CoA. ATP + Pantetheine 4'-phosphate <=> Diphosphate + Dephospho-CoA (R03035, EC 2.7.7.3). Catalysed by pantetheine-phosphate adenylyltransferase: coaD (QIA31_04045).
  Dephospho-CoA => CoA. ATP + Dephospho-CoA <=> ADP + CoA (R00130, EC 2.7.1.24). Catalysed by dephospho-CoA kinase: coaE (QIA31_03235).
  Tetrahydrofolate => 5,10-Methylenetetrahydrofolate. 5,10-Methylenetetrahydrofolate + Glycine + H2O <=> Tetrahydrofolate + L-Serine (R00945, EC 2.1.2.1). Catalysed by glycine hydroxymethyltransferase: glyA (QIA31_03510).
  L-Methionine => S-Adenosyl-L-methionine. Orthophosphate + Diphosphate + S-Adenosyl-L-methionine <=> ATP + L-Methionine + H2O (R00177, EC 2.5.1.6). Catalysed by S-adenosylmethionine synthetase: metK (QIA31_02365).

The pathway described above: Biosynthesis of cofactors - Borrelia turdi
KEGG pathway btud01240
Class: Pathway map
